Fusobacterium nucleatum subsp nucleatum ATCC 25586 (Bhagyasri20/ScRNA_seq): Exchange and demand reactions
Organism: Fusobacterium nucleatum
148 reactions.

Boundary reactions, cytosol, leaves the system: Cardiolipin (tetraoctadecanoyl, n-C18:0); Cardiolipin (14-methyl-hexadecanoyl, anteiso-C17); Cardiolipin (15-methyl-hexadecanoyl, iso-C17); KDO(2)-lipid IV(A) with laurate; Cardiolipin (tetratetradecanoyl, n-C14:0); Cardiolipin (tetrahexadecanoyl, n-C16:0); Cardiolipin (12-methyl-tetradecanoyl, anteiso-C15); Cardiolipin (13-methyl-tetradecanoyl, iso-C15); Cardiolipin (14-methyl-pentadecanoyl, iso-C16); [ThiS protein].

Boundary reactions, cytosol, both ways: Reduced glutathione; Produced biomass; Thiocarboxy-[ThiS protein].

Boundary reactions, extracellular, both ways: Cholesterol; D-lactate; Methanol; Nicotinamide; Octadecanoate (n-C18:0); Tetradecanoate (n-C14:0); Pyridoxal 5-phosphate; Zinc; P-Cresol; Menaquinone 7; Glutarate; Acetoacetate; L-asparagine; L-aspartate; Butyrate; Calcium(2+); L-cysteinylglycine; Chloride; Carbon dioxide; Cytidine; Fe2+; Fe3+; Fumarate; D-Galactose; L-glutamate; Glycylleucine; Glycylphenylalanine; Glycylproline; Proton; Water; L-isoleucine; Potassium; L-lactate; L-leucine; L-lysine; L-methionine; Sodium; O2; L-Ornithine; Hydrogenphosphate; L-proline; Riboflavin; L-serine; Sulfate; Succinate; Thymidine; Urea; L-valine; (R)-Pantothenate; Glycine; L-cysteine; L-alanine; L-histidine; L-threonine; L-glutamine; L-phenylalanine; L-tyrosine; L-arginine; Formate; Nicotinate; Ammonium; Acetate; N-acetyl-D-glucosamine; Citrate; 2-deoxy-D-ribose; Ethanolamine; Folate; D-Fructose; Galactitol; Glycerol; Hypoxanthine; Maltose; D-Mannose; Putrescine; D-ribose; Spermidine; Thiamin; L-tryptophan; Uracil; Pyridoxal; Propionate; D-Glucosamine; Pyruvate; Trehalose; Biotin; Adenine; Acetaldehyde; Sucrose; Protoheme; Menaquinone 8; 4-Aminobutanoate; Indole; D-glucose; D-glucitol; Magnesium (Mg2+); Cu2+; 7-Aminoclonazepam; Adenosylcobalamin; L-alanyl-L-aspartate; L-alanyl-L-glutamine; L-alanyl-L-glutamate; L-alanylglycine; L-alanyl-L-histidine; L-alanyl-L-leucine; L-alanyl-L-threonine; 7-Amino Nitrozepam; Cadmium; Chloramphenicol; Co2+; Clonazepam; Glycyl-L-asparagine; Glycyl-L-aspartate; Gly-Cys; Glycyl-L-glutamine; Glycyl-L-glutamate; Glycyl-L-methionine; Glycyl-L-tyrosine; Hg2+; D-Methionine; L-methionyl-L-alanine; L-Methionine Sulfoxide; Mn2+; Nitrosochloramphenicol; Nitrazepam, Benzalin, Neozepam; Lead; Siroheme; Arbutin; D-Mannitol; Salicin; Chromate; Pimelate; Hydrosulfide; 1,5-Diaminopentane; 1,4-Dihydroxy-2-naphthoate; Butanol.